workspaceFinalTests12thSep (franciscozorrilla/Chalmers-iGEM2018): beta-Alanine metabolism
Organism: an organism or community that the file does not name
12 reactions and 17 genes.

reaction | equation | compartment | EC | gene rule | PMID
HMR_4078 | H2O + O2 + spermine => 3-amino-propanal + H2O2 + spermidine | system | 1.5.3.17 | - | -
HMR_4079: Aldehyde Dehydrogenase (NAD+) | 3-amino-propanal + H2O + NADP+ => beta-alanine + H+ + NADPH | system | 1.2.1.3 | ALDH3A2 or ALDH2 or ALDH1B1 or ALDH9A1 or ALDH7A1 | -
HMR_4330 | 3-oxopropanoate + glutamate <=> AKG + beta-alanine | system | 2.6.1.55, 2.6.1.19 | ABAT | -
HMR_4425 | ATP + beta-alanine + histidine => AMP + carnosine + PPi | system | 6.3.2.11 | CARNS1 | -
HMR_4427 | carnosine + H2O => beta-alanine + histidine | system | 3.4.13.3, 3.4.13.20 | CNDP2 or CNDP1 | -
HMR_7993 | 3-amino-propanal + H2O + NAD+ => beta-alanine + H+ + NADH | system | 1.2.1.3 | ALDH3A2 or ALDH2 or ALDH1B1 or ALDH9A1 or ALDH7A1 | -
HMR_7991 | H2O + O2 + spermidine => 1,3-diaminopropane + 4-aminobutanal + H2O2 | system | - | - | -
HMR_7992 | 1,3-diaminopropane + H2O + O2 => 3-amino-propanal + H2O2 + NH3 | system | 1.4.3.6, 1.4.3.21, 1.4.3.22 | AOC1 or AOC3 or AOC2 | -
HMR_4688 | 4-aminobutanal + H2O + NAD+ => 4-aminobutyrate + H+ + NADH | system | 1.2.1.3, 1.2.1.19 | ALDH3A2 or ALDH2 or ALDH1B1 or ALDH9A1 or ALDH7A1 or ALDH9A1 | -
HMR_4174 | aspartate => beta-alanine + CO2 | system | 4.1.1.11, 4.1.1.15 | GAD1 or GAD2 | -
HMR_4347 | 3-ureidopropionate + H2O => beta-alanine + CO2 + NH3 | system | 3.5.1.6 | UPB1 | -
HMR_4735 | acrylyl-CoA + H2O <=> 3-hydroxypropionyl-CoA | system | 4.2.1.17 | HADHA or ECHS1 | -